Gut microbiome atlas model msp_0538: Reactions with no subsystem (part 3 of 3)
Organism: Phascolarctobacterium succinatutens (metagenomic species pangenome msp_0538)
555 reactions.

369. tRNA-guanine:queuine tRNA-ribosyltransferase, EC 2.4.2.29
   Base Q + tRNA guanine → H+ + Guanine + tRNA queuine  (cytosol)

370. Monoamide of a dicarboxylic acid amidohydrolase, EC 3.5.1.3
   H2O + Monoamide of a dicarboxylic acid → NH3 + Dicarboxylate  (cytosol)

371. Monocarboxylic acid amide amidohydrolase, EC 3.5.1.4
   H2O + Monocarboxylic acid amide → NH3 + Carboxylic acid  (cytosol)

372. NADH:protein-disulfide oxidoreductase, EC 1.8.1.8
   NAD + Protein dithiol → NADH + H+ + Protein disulfide  (cytosol)

373. NADPH:protein-disulfide oxidoreductase, EC 1.8.1.8
   NADP + Protein dithiol ⇌ NADPH + H+ + Protein disulfide  (cytosol)

374. UDPglucose:poly(glycerol-phosphate) alpha-D-glucosyltransferase, EC 2.4.1.52
   UDP-glucose + (Glycerophosphate)n ⇌ UDP + alpha-D-Glucosylpoly(glycerol phosphate)  (cytosol)

375. S-(2-Hydroxyacyl)glutathione hydrolase, EC 3.1.2.6
   H2O + S-(2-Hydroxyacyl)glutathione → GSH + 2-Hydroxy carboxylate  (cytosol)

376. arsenate reductase, EC 1.20.4.1
   2 GSH + 2 H+ + Arsenate ⇌ H2O + Oxidized glutathione + Arsenite  (cytosol)

377. (5-Glutamyl)-peptide:amino-acid 5-glutamyltransferase, EC 2.3.2.2
   H+ + Amino acid + (5-L-Glutamyl)-peptide ⇌ Peptide + 5-L-Glutamyl amino acid  (cytosol)

378. (5-Glutamyl)-peptide:amino-acid 5-glutamyltransferase, EC 2.3.2.2
   H+ + Se-Methylselenocysteine + (5-L-Glutamyl)-peptide ⇌ 5-L-Glutamyl-Se-methylselenocysteine + Peptide  (cytosol)

379. Aminoacyl-tRNA aminoacylhydrolase, EC 3.1.1.29
   H2O + N-Substituted aminoacyl-tRNA → H+ + tRNA + N-Substituted amino acid  (cytosol)

380. Digalactosyl-diacylglycerol galactohydrolase, EC 3.2.1.22
   H2O + DGDG → Galactose + MGDG  (cytosol)

381. 1-methyl-4-phenyl-1,2,3,6-tetrahydropyridine,NADPH:oxygen, EC 1.14.13.8
   NADPH + O2 + H+ + MPTP → H2O + NADP + 1-Methyl-4-phenyl-1,2,3,6-tetrahydropyridine N-oxide  (cytosol)

382. D-Galactosyl-N-acetyl-D-galactosaminyl-(N-acetylneuraminyl)-D-, EC 3.2.1.23
   H2O + GM1 → Galactose + GM2  (cytosol)

383. Cyanoglycoside glucohydrolase, EC 3.2.1.21
   H2O + Cyanoglycoside → D-Glucose + Cyanohydrin  (cytosol)

384. rxn06889, EC 1.1.1.1
   cis-3-Chloro-2-propene-1-ol → 2 H+ + cis-3-Chloroallyl aldehyde  (cytosol)

385. Formyl-L-methionyl peptide amidohydrolase, EC 3.5.1.88
   H2O + Formyl-L-methionyl peptide ⇌ Formate + H+ + Methionyl peptide  (cytosol)

386. rubredoxin:superoxide oxidoreductase, EC 1.15.1.2
   2 H+ + O2- + Reduced rubredoxin ⇌ H2O2 + Oxidized rubredoxin  (cytosol)

387. N-carbamoyl-L-amino acid amidohydrolase, EC 3.5.1.87
   H2O + H+ + N-Carbamoyl-L-amino acid ⇌ CO2 + NH3 + L-Amino acid  (cytosol)

388. rxn07056, EC 3.5.1.1, 3.5.1.2, 3.5.1.3, 3.5.1.4, 3.5.1.5, 3.5.1.6, 3.5.1.12, 3.5.1.19, 3.5.1.20, 3.5.1.29, 3.5.1.30, 3.5.1.35, 3.5.1.38, 3.5.1.42, 3.5.1.43, 3.5.1.44
   H2O + Amide → NH3 + Carboxylic acid  (cytosol)

389. rxn07059, EC 3.5.3.5, 3.5.3.6, 3.5.3.9, 3.5.3.12, 3.5.3.13
   NH3 + Amide → H2O + H+ + Amidines  (cytosol)

390. alpha-D-glucuronate:N-acetyl-beta-D-galactosaminyl-(1->4)-beta-D-, EC 2.4.1.226
   UDPglucuronate + N-Acetyl-beta-D-galactosaminyl-(1->4)-beta-D- glucuronosylproteoglycan ⇌ UDP + beta-D-Glucuronosyl-(1->3)-N-acetyl-beta-D-galactosaminyl-(1->4)- beta-D-glucuronosylproteoglycan  (cytosol)

391. FAD AMP-lyase (cyclic-FMN-forming), EC 4.6.1.15
   AMP + Riboflavin cyclic-4',5'-phosphate → FAD  (cytosol)

392. rxn07771, EC 1.7.3.3
   O2 + 2 H+ + 1,3,7-Trimethyluric acid → CO2 + 3,6,8-Trimethylallantoin  (cytosol)

393. 3-oxoacyl-[acyl-carrier-protein] reductase (n-C4:0), EC 1.1.1.100
   NADPH + H+ + Acetoacetyl-ACP → NADP + (R)-3-Hydroxyacyl-[acyl-carrier protein]  (cytosol)

394. Arbutin 6-phosphate glucohydrolase, EC 3.2.1.86
   H2O + Arbutin-6P → D-glucose-6-phosphate + Quinol  (cytosol)

395. 4-amino-2-methyl-5-phosphomethylpyrimidine synthetase
   H2O + NAD + AIR → NADH + 2 Formate + 4 H+ + 4-Amino-5-phosphomethyl-2-methylpyrimidine  (cytosol)

396. Biotin synthase, EC 2.8.1.6
   S-Adenosyl-L-methionine + S + Dethiobiotin → L-Methionine + H+ + BIOT + 5'-Deoxyadenosine  (cytosol)

397. cyclopropane fatty acid synthase (Phosphatidylglycerol, n-C16:0), EC 2.1.1.79
   2 S-Adenosyl-L-methionine + Phosphatidylglycerol dihexadec-9-enoyl → 2 S-Adenosyl-homocysteine + 2 H+ + cyclopropane phosphatidylglycerol dihexadec-9,10-cyclo-anoyl  (cytosol)

398. cyclopropane fatty acid synthase (Phosphatidylglycerol, n-C18:0), EC 2.1.1.79
   2 S-Adenosyl-L-methionine + Phosphatidylglycerol dioctadec-11-enoyl → 2 S-Adenosyl-homocysteine + 2 H+ + cyclopropane phosphatidylglycerol dioctadec-11,12-cyclo-anoyl  (cytosol)

399. diacylglycerol kinase (n-C12:0), EC 2.7.1.107
   ATP + 1,2-Diacyl-sn-glycerol didodecanoyl → ADP + 1,2-didodecanoyl-sn-glycerol 3-phosphate  (cytosol)

400. diacylglycerol kinase (n-C14:0), EC 2.7.1.107
   ATP + 1,2-Diacyl-sn-glycerol ditetradecanoyl → ADP + 1,2-ditetradecanoyl-sn-glycerol 3-phosphate  (cytosol)

401. diacylglycerol kinase (n-C14:1), EC 2.7.1.107
   ATP + 1,2-Diacyl-sn-glycerol ditetradec-7-enoyl → ADP + 1,2-ditetradec-7-enoyl-sn-glycerol 3-phosphate  (cytosol)

402. diacylglycerol kinase (n-C16:0), EC 2.7.1.107
   ATP + 1,2-Diacyl-sn-glycerol dihexadecanoyl → ADP + 1,2-dihexadecanoyl-sn-glycerol 3-phosphate  (cytosol)

403. diacylglycerol kinase (n-C16:1), EC 2.7.1.107
   ATP + 1,2-Diacyl-sn-glycerol dihexadec-9-enoyl → ADP + 1,2-dihexadec-9-enoyl-sn-glycerol 3-phosphate  (cytosol)

404. diacylglycerol kinase (n-C18:0), EC 2.7.1.107
   ATP + 1,2-Diacyl-sn-glycerol dioctadecanoyl → ADP + 1,2-dioctadecanoyl-sn-glycerol 3-phosphate  (cytosol)

405. diacylglycerol kinase (n-C18:1), EC 2.7.1.107
   ATP + 1,2-Diacyl-sn-glycerol dioctadec-11-enoyl → ADP + 1,2-dioctadec-11-enoyl-sn-glycerol 3-phosphate  (cytosol)

406. enoyl-[acyl-carrier-protein] reductase (NADH) (n-C12:1), EC 1.3.1.9
   NADH + H+ + trans-3-cis-5-dodecenoyl-[acyl-carrier protein] → NAD + cis-dodec-5-enoyl-[acyl-carrier protein]  (cytosol)

407. enoyl-[acyl-carrier-protein] reductase (NADPH) (n-C12:1), EC 1.3.1.10
   NADPH + H+ + trans-3-cis-5-dodecenoyl-[acyl-carrier protein] → NADP + cis-dodec-5-enoyl-[acyl-carrier protein]  (cytosol)

408. enoyl-[acyl-carrier-protein] reductase (NADH) (n-C14:1), EC 1.3.1.9
   NADH + H+ + trans-3-cis-7-myristoleoyl-[acyl-carrier protein] → NAD + Tetradecenoyl-ACP  (cytosol)

409. fatty-acyl-ACP hydrolase, EC 3.1.2.14
   H2O + Tetradecenoyl-ACP → H+ + ACP + tetradecenoate  (cytosol)

410. enoyl-[acyl-carrier-protein] reductase (NADPH) (n-C14:1), EC 1.3.1.10
   NADPH + H+ + trans-3-cis-7-myristoleoyl-[acyl-carrier protein] → NADP + Tetradecenoyl-ACP  (cytosol)

411. enoyl-[acyl-carrier-protein] reductase (NADH) (n-C16:1), EC 1.3.1.9
   NADH + H+ + trans-3-cis-9-palmitoleoyl-[acyl-carrier protein] → NAD + Hexadecenoyl-ACP  (cytosol)

412. fatty-acyl-ACP hydrolase, EC 3.1.2.14
   H2O + Hexadecenoyl-ACP → H+ + ACP + hexadecenoate  (cytosol)

413. enoyl-[acyl-carrier-protein] reductase (NADPH) (n-C16:1), EC 1.3.1.10
   NADPH + H+ + trans-3-cis-9-palmitoleoyl-[acyl-carrier protein] → NADP + Hexadecenoyl-ACP  (cytosol)

414. enoyl-[acyl-carrier-protein] reductase (NADH) (n-C18:0), EC 1.3.1.9
   NADH + H+ + trans-octadec-2-enoyl-[acyl-carrier protein] → NAD + Octadecanoyl-ACP  (cytosol)

415. enoyl-[acyl-carrier-protein] reductase (NADPH) (n-C18:0), EC 1.3.1.10
   NADPH + H+ + trans-octadec-2-enoyl-[acyl-carrier protein] → NADP + Octadecanoyl-ACP  (cytosol)

416. enoyl-[acyl-carrier-protein] reductase (NADH) (n-C18:1), EC 1.3.1.9
   NADH + H+ + trans-3-cis-11-vacceoyl-[acyl-carrier protein] → NAD + Octadecenoyl-ACP  (cytosol)

417. fatty-acyl-ACP hydrolase, EC 3.1.2.14
   H2O + Octadecenoyl-ACP → H+ + ACP + octadecenoate  (cytosol)

418. enoyl-[acyl-carrier-protein] reductase (NADPH) (n-C18:1), EC 1.3.1.10
   NADPH + H+ + trans-3-cis-11-vacceoyl-[acyl-carrier protein] → NADP + Octadecenoyl-ACP  (cytosol)

419. 3-hydroxyacyl-CoA dehydratase (3-hydroxyoctadecanoyl-CoA), EC 4.2.1.17
   H2O + (2E)-Octadecenoyl-CoA → (S)-3-Hydroxyoctadecanoyl-CoA  (cytosol)

420. fatty-acid-CoA ligase (decanoate transport via vectoral Co-A coupling), EC 6.2.1.3
   ATP + CoA + H+ + Decanoate → PPi + AMP + Decanoyl-CoA  (cytosol)

421. fatty-acid-CoA ligase (hexanoate transport via vectoral Co-A coupling), EC 6.2.1.3
   ATP + CoA + H+ + Hexanoate → PPi + AMP + Hexanoyl-CoA  (cytosol)

422. fatty-acid-CoA ligase (octanoate transport via vectoral Co-A coupling), EC 6.2.1.3
   ATP + CoA + H+ + octanoate → PPi + AMP + Octanoyl-CoA  (cytosol)

423. Glycerophosphodiester phosphodiesterase (Glycerophosphoserine), EC 3.1.4.46
   H2O + Glycerophosphoserine → L-Serine + Glycerol-3-phosphate  (cytosol)

424. Phosphatidylserine syntase (Ecoli), EC 2.7.8.8
   L-Serine + CDP-diacylglycerol → CMP + phosphatidylserine (Ecoli)  (cytosol)

425. Phosphatidylserine decarboxylase (Ecoli), EC 4.1.1.65
   H+ + phosphatidylserine (Ecoli) → CO2 + Phosphatidylethanolamine (Ecoli)  (cytosol)

426. Lysyl-tRNA synthetase, EC 6.1.1.6
   ATP + L-Lysine + H+ + tRNA(Lys) → PPi + AMP + L-Lysine-tRNA (Lys)  (cytosol)

427. murein L,D-carboxypeptidase (murein5px4p) (periplasm), EC 3.4.17.13
   H2O + two disacharide linked murein units, pentapeptide crosslinked tetrapeptide (A2pm->D-ala) (middle of chain) ⇌ Ala-Ala + two disacharide linked murein units, tripeptide crosslinked tetrapeptide (A2pm->D-ala) (middle of chain)  (cytosol)

428. murein L,D-carboxypeptidase (murein5p5p) (periplasm), EC 3.4.17.13
   H2O + two linked disacharide pentapeptide murein units (uncrosslinked, middle of chain) ⇌ Ala-Ala + two linked disacharide pentapeptide and tripeptide murein units (uncrosslinked, middle of chain)  (cytosol)

429. murein L,D-carboxypeptidase (murein5px3p) (periplasm), EC 3.4.17.13
   H2O + two disacharide linked murein units, pentapeptide corsslinked tripeptide (A2pm->A2pm) (middle of chain) ⇌ Ala-Ala + two disacharide linked murein units, tripeptide crosslinked tripeptide (A2pm->A2pm) (middle of chain)  (cytosol)

430. 5'-nucleotidase (dIMP), EC 3.1.3.5
   H2O + dIMP → Phosphate + H+ + Deoxyinosine  (cytosol)

431. Nucleoside triphosphate tripolyhydrolase, EC 3.1.5.1
   H2O + GTP → H+ + Guanosine + Triphosphate  (cytosol)

432. phosphoadenylyl-sulfate reductase (glutaredoxin), EC 1.8.4.8
   3-phosphoadenylylsulfate + glutaredoxin (reduced) → Adenosine 3-5-bisphosphate + Sulfite + glutaredoxin (oxidized)  (cytosol)

433. Adenosine 3',5'-bisphosphate 3'(2')-phosphohydrolase, EC 3.1.3.7
   H2O + Adenosine 3-5-bisphosphate → Phosphate + AMP + H+  (cytosol)

434. Phospholipase A1 (phosphatidylglycerol, n-C12:0) (periplasm), EC 3.1.1.32
   H2O + Phosphatidylglycerol didodecanoyl → H+ + ddca + 2-Acyl-sn-glycero-3-phosphoglycerol dodecanoyl  (cytosol)

435. Lysophospholipase L2 (2-acylglycerophosphoglycerol, n-C12:0), EC 3.1.1.5
   H2O + 2-Acyl-sn-glycero-3-phosphoglycerol dodecanoyl → H+ + ddca + Glycerophosphoglycerol  (cytosol)

436. Glycerophosphodiester phosphodiesterase (Glycerophosphoglycerol), EC 3.1.4.46
   H2O + Glycerophosphoglycerol → Glycerol-3-phosphate + Glycerol  (cytosol)

437. Phospholipase A1 (phosphatidylglycerol, n-C14:0) (periplasm), EC 3.1.1.32
   H2O + Phosphatidylglycerol ditetradecanoyl → H+ + Myristic acid + 2-Acyl-sn-glycero-3-phosphoglycerol tetradecanoyl  (cytosol)

438. Lysophospholipase L2 (2-acylglycerophosphoglycerol, n-C14:0), EC 3.1.1.5
   H2O + 2-Acyl-sn-glycero-3-phosphoglycerol tetradecanoyl → H+ + Glycerophosphoglycerol + Myristic acid  (cytosol)

439. Phospholipase A1 (phosphatidylglycerol, n-C14:1) (periplasm), EC 3.1.1.32
   H2O + Phosphatidylglycerol ditetradec-7-enoyl → H+ + tetradecenoate + 2-Acyl-sn-glycero-3-phosphoglycerol tetradec-7-enoyl  (cytosol)

440. Lysophospholipase L2 (2-acylglycerophosphoglycerol, n-C14:1), EC 3.1.1.5
   H2O + 2-Acyl-sn-glycero-3-phosphoglycerol tetradec-7-enoyl → H+ + Glycerophosphoglycerol + tetradecenoate  (cytosol)

441. Phospholipase A1 (phosphatidylglycerol, n-C16:0) (periplasm), EC 3.1.1.32
   H2O + Phosphatidylglycerol dihexadecanoyl → H+ + Palmitate + 2-Acyl-sn-glycero-3-phosphoglycerol hexadecanoyl  (cytosol)

442. Lysophospholipase L2 (2-acylglycerophosphoglycerol, n-C16:0), EC 3.1.1.5
   H2O + 2-Acyl-sn-glycero-3-phosphoglycerol hexadecanoyl → H+ + Palmitate + Glycerophosphoglycerol  (cytosol)

443. Phospholipase A1 (phosphatidylglycerol, n-C16:1) (periplasm), EC 3.1.1.32
   H2O + Phosphatidylglycerol dihexadec-9-enoyl → H+ + hexadecenoate + 2-Acyl-sn-glycero-3-phosphoglycerol hexadec-9-enoyl  (cytosol)

444. Lysophospholipase L2 (2-acylglycerophosphoglycerol, n-C16:1), EC 3.1.1.5
   H2O + 2-Acyl-sn-glycero-3-phosphoglycerol hexadec-9-enoyl → H+ + Glycerophosphoglycerol + hexadecenoate  (cytosol)

445. Phospholipase A1 (phosphatidylglycerol, n-C18:0) (periplasm), EC 3.1.1.32
   H2O + Phosphatidylglycerol dioctadecanoyl → H+ + ocdca + 2-Acyl-sn-glycero-3-phosphoglycerol octadecanoyl  (cytosol)

446. Lysophospholipase L2 (2-acylglycerophosphoglycerol, n-C18:0), EC 3.1.1.5
   H2O + 2-Acyl-sn-glycero-3-phosphoglycerol octadecanoyl → H+ + ocdca + Glycerophosphoglycerol  (cytosol)

447. Phospholipase A1 (phosphatidylglycerol, n-C18:1) (periplasm), EC 3.1.1.32
   H2O + Phosphatidylglycerol dioctadec-11-enoyl → H+ + octadecenoate + 2-Acyl-sn-glycero-3-phosphoglycerol octadec-11-enoyl  (cytosol)

448. Lysophospholipase L2 (2-acylglycerophosphoglycerol, n-C18:1), EC 3.1.1.5
   H2O + 2-Acyl-sn-glycero-3-phosphoglycerol octadec-11-enoyl → H+ + Glycerophosphoglycerol + octadecenoate  (cytosol)

449. Phospholipase A2 (phosphatidylglycerol, n-C12:0) (periplasm), EC 3.1.1.4
   H2O + Phosphatidylglycerol didodecanoyl → H+ + ddca + 1-Acyl-sn-glycero-3-phosphoglycerol dodecanoyl  (cytosol)

450. Lysophospholipase L1 (2-acylglycerophosphoglycerol, n-C12:0) (periplasm), EC 3.1.1.5
   H2O + 1-Acyl-sn-glycero-3-phosphoglycerol dodecanoyl → H+ + ddca + Glycerophosphoglycerol  (cytosol)

451. Phospholipase A2 (phosphatidylglycerol, n-C14:0) (periplasm), EC 3.1.1.4
   H2O + Phosphatidylglycerol ditetradecanoyl → H+ + Myristic acid + 1-Acyl-sn-glycero-3-phosphoglycerol tetradecanoyl  (cytosol)

452. Lysophospholipase L1 (2-acylglycerophosphoglycerol, n-C14:0) (periplasm), EC 3.1.1.5
   H2O + 1-Acyl-sn-glycero-3-phosphoglycerol tetradecanoyl → H+ + Glycerophosphoglycerol + Myristic acid  (cytosol)

453. Phospholipase A2 (phosphatidylglycerol, n-C14:1) (periplasm), EC 3.1.1.4
   H2O + Phosphatidylglycerol ditetradec-7-enoyl → H+ + tetradecenoate + 1-Acyl-sn-glycero-3-phosphoglycerol tetradec-7-enoyl  (cytosol)

454. Lysophospholipase L1 (2-acylglycerophosphoglycerol, n-C14:1) (periplasm), EC 3.1.1.5
   H2O + 1-Acyl-sn-glycero-3-phosphoglycerol tetradec-7-enoyl → H+ + Glycerophosphoglycerol + tetradecenoate  (cytosol)

455. Phospholipase A2 (phosphatidylglycerol, n-C16:0) (periplasm), EC 3.1.1.4
   H2O + Phosphatidylglycerol dihexadecanoyl → H+ + Palmitate + 1-Acyl-sn-glycero-3-phosphoglycerol hexadecanoyl  (cytosol)

456. Lysophospholipase L1 (2-acylglycerophosphoglycerol, n-C16:0) (periplasm), EC 3.1.1.5
   H2O + 1-Acyl-sn-glycero-3-phosphoglycerol hexadecanoyl → H+ + Palmitate + Glycerophosphoglycerol  (cytosol)

457. Phospholipase A2 (phosphatidylglycerol, n-C16:1) (periplasm), EC 3.1.1.4
   H2O + Phosphatidylglycerol dihexadec-9-enoyl → H+ + hexadecenoate + 1-Acyl-sn-glycero-3-phosphoglycerol hexadec-9-enoyl  (cytosol)

458. Lysophospholipase L1 (2-acylglycerophosphoglycerol, n-C16:1) (periplasm), EC 3.1.1.5
   H2O + 1-Acyl-sn-glycero-3-phosphoglycerol hexadec-9-enoyl → H+ + Glycerophosphoglycerol + hexadecenoate  (cytosol)

459. Phospholipase A2 (phosphatidylglycerol, n-C18:0) (periplasm), EC 3.1.1.4
   H2O + Phosphatidylglycerol dioctadecanoyl → H+ + ocdca + 1-Acyl-sn-glycero-3-phosphoglycerol octadecanoyl  (cytosol)

460. Lysophospholipase L1 (2-acylglycerophosphoglycerol, n-C18:0) (periplasm), EC 3.1.1.5
   H2O + 1-Acyl-sn-glycero-3-phosphoglycerol octadecanoyl → H+ + ocdca + Glycerophosphoglycerol  (cytosol)

461. Phospholipase A2 (phosphatidylglycerol, n-C18:1) (periplasm), EC 3.1.1.4
   H2O + Phosphatidylglycerol dioctadec-11-enoyl → H+ + octadecenoate + 1-Acyl-sn-glycero-3-phosphoglycerol octadec-11-enoyl  (cytosol)

462. Lysophospholipase L1 (2-acylglycerophosphoglycerol, n-C18:1) (periplasm), EC 3.1.1.5
   H2O + 1-Acyl-sn-glycero-3-phosphoglycerol octadec-11-enoyl → H+ + Glycerophosphoglycerol + octadecenoate  (cytosol)

463. polyphosphate kinase, EC 2.7.4.1
   ATP + Phosphate + H+ ⇌ ADP + PPi  (cytosol)

464. UDP-N-acetyl-D-glucosamine pyrophosphohydrolase (periplasm), EC 3.6.1.45
   H2O + UDP-N-acetylglucosamine → UMP + N-Acetyl-D-glucosamine1-phosphate  (cytosol)

465. UDPgalactose pyrophosphohydrolase, EC 3.6.1.45
   H2O + UDP-galactose → UMP + D-Galactose 1-phosphate  (cytosol)

466. UDP-D-glucuronate pyrophosphohydrolase (periplasm), EC 3.6.1.45
   H2O + UDPglucuronate → UMP + D-Glucuronate 1-phosphate  (cytosol)

467. uricase, EC 1.7.3.3
   2 H2O + O2 + Urate → CO2 + H2O2 + Allantoin  (cytosol)

468. Allantoin amidohydrolase, EC 3.5.2.5
   H2O + Allantoin → H+ + Allantoate  (cytosol)

469. allantoate amidohydrolase, EC 3.5.3.9
   2 H2O + 2 H+ + Allantoate → CO2 + 2 NH3 + Ureidoglycolate  (cytosol)

470. L-sorbitol dehydrogenase (L-sorbose-producing), EC 1.1.1.14
   NADH + H+ + L-Sorbose → NAD + D-Gulitol  (cytosol)

471. 1,4-alpha-glucan branching enzyme, EC 2.4.1.18
   Amylose ⇌ Glycogen  (cytosol)

472. cpd00155 phosphorylase, EC 2.4.1.1
   Phosphate + H+ + Glycogen ⇌ Glucose-1-phosphate + glycogen(n-1)  (cytosol)

473. glycogen phosphorylase, EC 2.4.1.1
   Phosphate + H+ + branching glycogen ⇌ Glucose-1-phosphate + glycogen(n-1)branch  (cytosol)

474. glycogen synthase (UDPGlc), EC 2.4.1.11
   UDP-glucose + glycogen(n-1) ⇌ UDP + Glycogen  (cytosol)

475. 1,4-alpha-glucan branching enzyme (glycogen -> bglycogen), EC 2.4.1.18
   Glycogen ⇌ branching glycogen  (cytosol)

476. glutamate-5-semialdehyde dehydrogenase, EC 1.2.1.41
   NADH + L-Glutamyl 5-phosphate ⇌ NAD + Phosphate + L-Glutamate5-semialdehyde  (cytosol)

477. fatty-acid--CoA ligase (n-C26:0), peroxisomal, EC 6.2.1.3
   ATP + CoA + H+ + hexacosanoate → PPi + AMP + Hexacosanoyl-CoA  (cytosol)

478. fatty-acid--CoA ligase (n-C24:0), peroxisomal, EC 6.2.1.3
   ATP + CoA + H+ + tetracosanoate → PPi + AMP + Lignoceroyl-CoA  (cytosol)

479. fatty-acyl-ACP hydrolase, EC 3.1.2.14
   H2O + Octadecynoyl-ACP → H+ + ACP + octadecynoate  (cytosol)

480. fatty-acid--CoA ligase (octadecynoate), EC 6.2.1.3
   ATP + CoA + H+ + octadecynoate → PPi + AMP + Octadecynoyl-CoA  (cytosol)

481. 3-hydroxyacyl-CoA dehydratase (3-hydroxyhexacosyl-CoA), peroxisomal, EC 4.2.1.17
   H2O + trans-Hexacos-2-enoyl-CoA ⇌ (S)-3-Hydroxyhexacosyl-CoA  (cytosol)

482. NADH dehydrogenase, mitochondrial, EC 1.6.99.3
   NADH + H+ + Ubiquinone-6 → NAD + Ubiquinol-6  (cytosol)

483. biotin synthase, EC 2.8.1.6
   S + Dethiobiotin → 2 H+ + BIOT  (cytosol)

484. mevalonate kinase (gtp), EC 2.7.1.36
   GTP + Mevalonic acid → GDP + 5-phosphomevalonate  (cytosol)

485. cytosine 5-methyltransferase, EC 2.1.1.37
   S-Adenosyl-L-methionine + Cytosine → S-Adenosyl-homocysteine + H+ + 5-Methylcytosine  (cytosol)

486. dihydroxy-acid dehydratase (2,3-dihydroxy-3-methylpentanoate), EC 4.2.1.9
   2,3-Dihydroxy-3-methylvalerate → H2O + (R)-2-Oxo-3-methylpentanoate  (cytosol)

487. alpha-N-arabinofuranosidase, EC 3.2.1.55
   2 H2O + Arabinan ⇌ 3 L-Arabinose  (cytosol)

488. Salicin 6-phosphate glucohydrolase, EC 3.2.1.86
   H2O + Salicin-6P → D-glucose-6-phosphate + Saligenin  (cytosol)

489. xylan 1,4-beta-xylosidase, EC 3.2.1.37
   H2O + 1,4-beta-D-Xylan ⇌ Xylose  (cytosol)

490. b-ketoacyl synthetase (Anteiso-C17:1), EC 2.3.1.41
   11 NADPH + 16 H+ + 6 Malonyl-CoA + 2-Methylbutyryl-CoA ⇌ 5 H2O + 11 NADP + 7 CoA + 6 CO2 + Fatty acid (Anteiso-C17:1)  (cytosol)

491. fatty-acid--CoA ligase (anteiso-C17:1), EC 6.2.1.3
   ATP + CoA + Fatty acid (Anteiso-C17:1) → PPi + AMP + Anteiso-C17:1 CoA  (cytosol)

492. b-ketoacyl synthetase (Iso-C16:1), EC 2.3.1.41
   11 NADPH + 16 H+ + 6 Malonyl-CoA + Isobutyryl-CoA ⇌ 5 H2O + 11 NADP + 7 CoA + 6 CO2 + Fatty acid (Iso-C16:1)  (cytosol)

493. fatty-acid--CoA ligase (Iso-C16:1), EC 6.2.1.3
   ATP + CoA + Fatty acid (Iso-C16:1) → PPi + AMP + Iso-C16:1 CoA  (cytosol)

494. b-ketoacyl synthetase (Iso-C17:1), EC 2.3.1.41
   11 NADPH + 16 H+ + 6 Malonyl-CoA + Isovaleryl-CoA ⇌ 5 H2O + 11 NADP + 7 CoA + 6 CO2 + Fatty acid (Iso-C17:1)  (cytosol)

495. fatty-acid--CoA ligase (Iso-C17:1), EC 6.2.1.3
   ATP + CoA + Fatty acid (Iso-C17:1) → PPi + AMP + Iso-C17:1 CoA  (cytosol)

496. dCMP deaminase (CMP), EC 3.5.4.12
   H2O + CMP + H+ → NH3 + UMP  (cytosol)

497. NAD kinase (GTP), EC 2.7.1.23
   NAD + GTP → NADP + GDP  (cytosol)

498. NAD kinase (dGTP), EC 2.7.1.23
   NAD + dGTP → NADP + dGDP  (cytosol)

499. NAD kinase (dTTP), EC 2.7.1.23
   NAD + TTP → NADP + dTDP  (cytosol)

500. cob(I)alamin adenosyltransferase, EC 2.5.1.17
   H2O + ATP + Cbl ⇌ Phosphate + PPi + Calomide  (cytosol)

501. CDP-glycerol:poly(glycerophosphate) glycerophosphotransferase, EC 2.7.8.12
   45 CDPglycerol + N-Acetyl-beta-D-mannosaminyl-1,4-N-acetyl-D- glucosaminyldiphosphoundecaprenol → 45 CMP + Prenol-45n teichoic acid  (cytosol)

502. Poly(glycerol-phosphate) alpha-glucosyltransferase, EC 2.4.1.52
   45 UDP-glucose + Prenol-45n teichoic acid → 45 UDP + Prenol-45n teichoic acid-glucose substituted  (cytosol)

503. isoheptadecanoyl-phosphatidylserine decarboxylase, EC 4.1.1.65
   CO2 + Diisoheptadecanoylphosphatidylethanolamine → 2 H+ + Diisoheptadecanoylphosphatidylserine  (cytosol)

504. anteisoheptadecanoyl-phosphatidylserine decarboxylase, EC 4.1.1.65
   CO2 + Dianteisoheptadecanoylphosphatidylethanolamine → 2 H+ + Dianteisoheptadecanoylphosphatidylserine  (cytosol)

505. isotetradecanoyl-phosphatidylserine decarboxylase, EC 4.1.1.65
   CO2 + Diisotetradecanoylphosphatidylethanolamine → 2 H+ + Diisotetradecanoylphosphatidylserine  (cytosol)

506. isopentadecanoyl-phosphatidylserine decarboxylase, EC 4.1.1.65
   CO2 + Diisopentadecanoylphosphatidylethanolamine → 2 H+ + Diisopentadecanoylphosphatidylserine  (cytosol)

507. anteisopentadecanoyl-phosphatidylserine decarboxylase, EC 4.1.1.65
   CO2 + Dianteisopentadecanoylphosphatidylethanolamine → 2 H+ + Dianteisopentadecanoylphosphatidylserine  (cytosol)

508. isohexadecanoyl-phosphatidylserine decarboxylase, EC 4.1.1.65
   CO2 + Diisohexadecanoylphosphatidylethanolamine → 2 H+ + Diisohexadecanoylphosphatidylserine  (cytosol)

509. isoheptadecanoyl-Diacylglycerol kinase, EC 2.7.1.107
   ATP + 1,2-Diisoheptadecanoyl-sn-glycerol → ADP + 1,2-diisoheptadecanoyl-sn-glycerol 3-phosphate  (cytosol)

510. anteisoheptadecanoyl-Diacylglycerol kinase, EC 2.7.1.107
   ATP + 1,2-Dianteisoheptadecanoyl-sn-glycerol → ADP + 1,2-dianteisoheptadecanoyl-sn-glycerol 3-phosphate  (cytosol)

511. isotetradecanoyl-Diacylglycerol kinase, EC 2.7.1.107
   ATP + 1,2-Diisotetradecanoyl-sn-glycerol → ADP + 1,2-diisotetradecanoyl-sn-glycerol 3-phosphate  (cytosol)

512. isopentadecanoyl-Diacylglycerol kinase, EC 2.7.1.107
   ATP + 1,2-Diisopentadecanoyl-sn-glycerol → ADP + 1,2-diisopentadecanoyl-sn-glycerol 3-phosphate  (cytosol)

513. anteisopentadecanoyl-Diacylglycerol kinase, EC 2.7.1.107
   ATP + 1,2-Dianteisopentadecanoyl-sn-glycerol → ADP + 1,2-dianteisopentadecanoyl-sn-glycerol 3-phosphate  (cytosol)

514. isohexadecanoyl-Diacylglycerol kinase, EC 2.7.1.107
   ATP + 1,2-Diisohexadecanoyl-sn-glycerol → ADP + 1,2-diisohexadecanoyl-sn-glycerol 3-phosphate  (cytosol)

515. palmitoyl-lipoteichoic acid synthesis (n=24), linked, unsubstituted, EC 2.7.8.12
   24 CDPglycerol + Diglucosyl-1,2 dipalmitoylglycerol → 24 CMP + Palmitoyllipoteichoic acid (n=24), linked, unsubstituted  (cytosol)

516. palmitoyl-lipoteichoic acid synthesis (n=24), linked, glucose substituted, EC 2.4.1.52
   24 UDP-glucose + Palmitoyllipoteichoic acid (n=24), linked, unsubstituted → 24 UDP + Palmitoyllipoteichoic acid (n=24), linked, glucose substituted  (cytosol)

517. myristoyl-lipoteichoic acid synthesis (n=24), linked, unsubstituted, EC 2.7.8.12
   24 CDPglycerol + Diglucosyl-1,2 dimyristoylglycerol → 24 CMP + Myristoyllipoteichoic acid (n=24), linked, unsubstituted  (cytosol)

518. myristoyl-lipoteichoic acid synthesis (n=24), linked, glucose substituted, EC 2.4.1.52
   24 UDP-glucose + Myristoyllipoteichoic acid (n=24), linked, unsubstituted → 24 UDP + Myristoyllipoteichoic acid (n=24), linked, glucose substituted  (cytosol)

519. stearoyl-lipoteichoic acid synthesis (n=24), linked, unsubstituted, EC 2.7.8.12
   24 CDPglycerol + Diglucosyl-1,2 distearoylglycerol → 24 CMP + Stearoyllipoteichoic acid (n=24), linked, unsubstituted  (cytosol)

520. stearoyl-lipoteichoic acid synthesis (n=24), linked, glucose substituted, EC 2.4.1.52
   24 UDP-glucose + Stearoyllipoteichoic acid (n=24), linked, unsubstituted → 24 UDP + Stearoyllipoteichoic acid (n=24), linked, glucose substituted  (cytosol)

521. isoheptadecanoyl-lipoteichoic acid synthesis (n=24), linked, unsubstituted, EC 2.7.8.12
   24 CDPglycerol + Diglucosyl-1,2 diisoheptadecanoylglycerol → 24 CMP + Isoheptadecanoyllipoteichoic acid (n=24), linked, unsubstituted  (cytosol)

522. isoheptadecanoyl-lipoteichoic acid synthesis (n=24), linked, glucose substituted, EC 2.4.1.52
   24 UDP-glucose + Isoheptadecanoyllipoteichoic acid (n=24), linked, unsubstituted → 24 UDP + Isoheptadecanoyllipoteichoic acid (n=24), linked, glucose substituted  (cytosol)

523. anteisoheptadecanoyl-lipoteichoic acid synthesis (n=24), linked, unsubstituted, EC 2.7.8.12
   24 CDPglycerol + Diglucosyl-1,2 dianteisoheptadecanoylglycerol → 24 CMP + Anteisoheptadecanoyllipoteichoic acid (n=24), linked, unsubstituted  (cytosol)

524. anteisoheptadecanoyl-lipoteichoic acid synthesis (n=24), linked, glucose substituted, EC 2.4.1.52
   24 UDP-glucose + Anteisoheptadecanoyllipoteichoic acid (n=24), linked, unsubstituted → 24 UDP + Anteisoheptadecanoyllipoteichoic acid (n=24), linked, glucose substituted  (cytosol)

525. isotetradecanoyl-lipoteichoic acid synthesis (n=24), linked, unsubstituted, EC 2.7.8.12
   24 CDPglycerol + Diglucosyl-1,2 diisotetradecanoylglycerol → 24 CMP + Isotetradecanoyllipoteichoic acid (n=24), linked, unsubstituted  (cytosol)

526. isotetradecanoyl-lipoteichoic acid synthesis (n=24), linked, glucose substituted, EC 2.4.1.52
   24 UDP-glucose + Isotetradecanoyllipoteichoic acid (n=24), linked, unsubstituted → 24 UDP + Isotetradecanoyllipoteichoic acid (n=24), linked, glucose substituted  (cytosol)

527. isopentadecanoyl-lipoteichoic acid synthesis (n=24), linked, unsubstituted, EC 2.7.8.12
   24 CDPglycerol + Diglucosyl-1,2 diisopentadecanoylglycerol → 24 CMP + Isopentadecanoyllipoteichoic acid (n=24), linked, unsubstituted  (cytosol)

528. isopentadecanoyl-lipoteichoic acid synthesis (n=24), linked, glucose substituted, EC 2.4.1.52
   24 UDP-glucose + Isopentadecanoyllipoteichoic acid (n=24), linked, unsubstituted → 24 UDP + Isopentadecanoyllipoteichoic acid (n=24), linked, glucose substituted  (cytosol)

529. anteisopentadecanoyl-lipoteichoic acid synthesis (n=24), linked, unsubstituted, EC 2.7.8.12
   24 CDPglycerol + Diglucosyl-1,2 dianteisopentadecanoylglycerol → 24 CMP + Anteisopentadecanoyllipoteichoic acid (n=24), linked, unsubstituted  (cytosol)

530. anteisopentadecanoyl-lipoteichoic acid synthesis (n=24), linked, glucose substituted, EC 2.4.1.52
   24 UDP-glucose + Anteisopentadecanoyllipoteichoic acid (n=24), linked, unsubstituted → 24 UDP + Anteisopentadecanoyllipoteichoic acid (n=24), linked, glucose substituted  (cytosol)

531. isohexadecanoyl-lipoteichoic acid synthesis (n=24), linked, unsubstituted, EC 2.7.8.12
   24 CDPglycerol + Diglucosyl-1,2 diisohexadecanoylglycerol → 24 CMP + Isohexadecanoyllipoteichoic acid (n=24), linked, unsubstituted  (cytosol)

532. isohexadecanoyl-lipoteichoic acid synthesis (n=24), linked, glucose substituted, EC 2.4.1.52
   24 UDP-glucose + Isohexadecanoyllipoteichoic acid (n=24), linked, unsubstituted → 24 UDP + Isohexadecanoyllipoteichoic acid (n=24), linked, glucose substituted  (cytosol)

533. Ferrochelatase
   Protoporphyrin + Iron(II) mycobactin T ⇌ Heme + 2 H+ + mycobactin T  (cytosol)

534. ferrochelatase
   Fe2+ + Protoporphyrin ⇌ Heme + 2 H+  (cytosol)

535. Mycobactin Fe transfer
   Iron(II) mycobactin T ⇌ Fe2+ + mycobactin T  (cytosol)

536. S-Adenosyl-L-methionine:tRNA (guanine-N1-)-methyltransferase, EC 2.1.1.31
   S-Adenosyl-L-methionine + tRNA guanine → S-Adenosyl-homocysteine + H+ + tRNA containing N1-methylguanine  (cytosol)

537. S-Adenosyl-L-methionine:tRNA (guanine-N7-)-methyltransferase, EC 2.1.1.33
   S-Adenosyl-L-methionine + tRNA guanine → S-Adenosyl-homocysteine + tRNA containing N7-methylguanine  (cytosol)

538. Plasmenylcholine 2-acylhydrolase, EC 3.1.1.4
   H2O + Plasmenylcholine → Carboxylic acid + H+ + 1-Alkenylglycerophosphocholine  (cytosol)

539. (3R)-3-Hydroxyacyl-CoA:NADP+ oxidoreductase, EC 1.1.1.36
   NADPH + H+ + 3-Oxodecanoyl-CoA ⇌ NADP + (R)-Hydroxydecanoyl-CoA  (cytosol)

540. (R)-Hydroxyacyl-CoA:NADP oxidoreductase, EC 1.1.1.36
   NADPH + H+ + 3-Oxododecanoyl-CoA ⇌ NADP + (R)-3-Hydroxydodecanoyl-CoA  (cytosol)

541. (3R)-3-Hydroxyacyl-CoA:NADP+ oxidoreductase, EC 1.1.1.36
   NADPH + H+ + 3-Oxotetradecanoyl-CoA ⇌ NADP + (R)-3-hydroxytetradecanoyl-coa  (cytosol)

542. (3R)-3-Hydroxyacyl-CoA:NADP+ oxidoreductase, EC 1.1.1.36
   NADPH + H+ + 3-Oxohexanoyl-CoA ⇌ NADP + (R)-Hydroxyhexanoyl-CoA  (cytosol)

543. (3R)-3-Hydroxyacyl-CoA:NADP+ oxidoreductase, EC 1.1.1.36
   NADPH + H+ + 3-Oxooctanoyl-CoA ⇌ NADP + (R)-Hydroxyoctanoyl-CoA  (cytosol)

544. 3-isopropylmalate dehydrogenase
   NAD + 2-Isopropylmalate ⇌ NADH + CO2 + 4MOP  (cytosol)

545. 3-Hydroxybutyryl-CoA-hydratase
   H2O + Crotonyl-CoA ⇌ 3-Hydroxybutyryl-CoA  (cytosol)

546. 3-Hydroxybutyryl-CoA-reductase
   NAD + 3-Hydroxybutyryl-CoA ⇌ NADH + H+ + Acetoacetyl-CoA  (cytosol)

547. ferredoxin-NADP reductase, EC 1.18.1.2
   NADP + H+ + ferrodoxin (reduced form 4:2) ⇌ NADPH + ferrodoxin (oxidized form 4:2)  (cytosol)

548. NADH dehydrogenase (methylmenaquinone7 & no proton), EC 1.6.99.3
   NADH + H+ + methylmenaquinone 7 → NAD + methymenaquinol 7  (cytosol)

549. proline oxidase, EC 1.5.1.2
   L-Proline + Ubiquinone-8 → H+ + 1-Pyrroline-5-carboxylate + Ubiquinol-8  (cytosol)

550. Spermidine dehydrogenase
   4-Aminobutanal + 1,3-Propanediamine + FADH2 → H2O + FAD + Spermidine  (cytosol)

551. Peptidoglycan subunit synthesis
   2 Undecaprenyl-diphospho-N-acetylmuramoyl--N-acetylglucosamine-L-ala-D-glu-meso-2-6-diaminopimeloyl-D-ala-D-ala → 2 H+ + 2 Bactoprenyl diphosphate + two linked disacharide pentapeptide murein units (uncrosslinked, middle of chain)  (cytosol)

552. [enzyme]-S-sulfanylcysteine:tRNA-uridine sulfurtransferase(ATP-hydrolysing), EC 2.8.1.4
   ATP + tRNA uridine + C15812 ⇌ PPi + AMP + C15811 + tRNA containing s2U  (cytosol)

553. Nitrite:(acceptor) oxidoreductase, EC 1.7.99.4
   2 H+ + 2 Cytochrome c2+ + Nitrate → H2O + Nitrite + 2 Cytochrome c3+  (cytosol)

554. ATP:[protein]-L-tyrosine O-phosphotransferase (receptor-type), EC 2.7.10.1, 2.7.10.2, 2.7.12.1, 2.7.12.2
   ATP + Protein tyrosine → ADP + Protein tyrosine phosphate  (cytosol)

555. Protein-tyrosine-phosphate phosphohydrolase, EC 3.1.3.48
   H2O + Protein tyrosine phosphate → Phosphate + H+ + Protein tyrosine  (cytosol)